One subsystem of Path2Models BMID000000141417, a genome-scale metabolic model of Chlorobium chlorochromatii (strain CaD3): 1 reaction and 2 genes.
The model assigns no subsystems; reactions are grouped by the KEGG pathway of their KEGG reaction, so a group may be only a fragment of its pathway. Arrows are two-way because the pipeline did not curate directions.

1. chorismate hydroxymutase, EC 5.4.4.2, 5.4.99.6
   chorismate(2-) <-> isochorismate(2-)  (intracellular)
   Genes: Cag_1701 or MetaCyc_GHBW_1716_MONOMER

Genes: Cag_1701, MetaCyc_GHBW_1716_MONOMER

Subsystem: Biosynthesis of siderophore group nonribosomal peptides